N-glycan degradation in Helicobacter pylori Hp H 16
Subsystem of AGORA2 Helicobacter pylori Hp H 16, a genome-scale metabolic model of Helicobacter pylori Hp H 16, version 2.01. It holds 3 reactions and 3 genes.
Reactions are grouped by the subsystem they have in other AGORA2 strains.

1. CMP-N-acetylneuraminate:alpha-N-acetylneuraminyl-2,3-beta-D-galactoside alpha-2,8-N-acetylneuraminyltransferase (ANANBGANANT)
   CMP-N-acetyl-beta-neuraminate(2-) + alpha-N-acetylneuraminosyl-(2->3)-beta-D-galactosyl-(1->4)-beta-D-glucosylceramide(1-) <=> CMP + GD3 + proton  (cytoplasm)
   Genes: AYS25_RS05410

2. CMP-N-acetylneuraminate:alpha-N-acetylneuraminyl-2,3-beta-D-galactoside alpha-2,8-N-acetylneuraminyltransferase (ANANGAANT)
   alpha-N-Acetylneuraminyl-2,3-beta-D-galactosyl-R + CMP-N-acetyl-beta-neuraminate(2-) <=> alpha-N-Acetylneuraminyl-2,8-alpha-N-acetylneuraminyl-2,3-beta-D- galactosyl-R + CMP + proton  (cytoplasm)
   Genes: AYS25_RS05410

3. UDP-alpha-D-galactose:D-galactosyl-(1->4)-beta-D-glucosyl-R 3-beta-galactosyltransferase (GALGGT)
   D-Galactosyl-1,4-beta-D-glucosyl-R + UDP-D-galactose(2-) <=> D-Galactosyl-1,3-beta-D-galactosyl-1,4-beta-D-glucosyl-R + proton + UDP  (cytoplasm)
   Genes: AYS25_RS05085 or WP_001142249.1